One subsystem of KBase model GCF_000063585.1, a genome-scale metabolic model of Clostridium botulinum A str. ATCC 3502: 6 reactions and 7 genes.
The model file names no subsystems; reactions are grouped by the subsystem or pathway that their identifiers have in BiGG, VMH, KEGG or MetaCyc, so a group may be only a fragment of its pathway.

- H2O + Maltose => 2 D-Glucose in the cytosol. maltose glucohydrolase (EC 3.2.1.20), encoded by CBO_RS07930 [CBO1604].
- H2O + Trehalose 6-phosphate <=> D-Glucose + D-glucose-6-phosphate in the cytosol. alpha,alpha-Trehalose-6-phosphate phosphoglucohydrolase (EC 3.2.1.122, 3.2.1.93), encoded by treC [CBO1988].
- H2O + CELB => 2 beta-D-Glucose in the cytosol. cellobiose glucohydrolase (EC 3.2.1.21), encoded by CBO_RS04540 [CBO0882].
- CTP + Glucose-1-phosphate <=> PPi + CDP-glucose in the cytosol. CTP:alpha-D-glucose-1-phosphate cytidylyltransferase (EC 2.7.7.33), encoded by rfbF [CBO2718].
- H2O + maltose-6-phosphate => D-Glucose + D-glucose-6-phosphate in the cytosol. Maltose-6'-phosphate 6-phosphoglucohydrolase (EC 3.2.1.122), encoded by CBO_RS01510 [CBO0267] and CBO_RS01620 [CBO0289] and CBO_RS01565 [CBO0278].
- H2O + CELB => 2 D-Glucose in the cytosol. cellobiose glucohydrolase (EC 3.2.1.21, 3.2.1.74), encoded by CBO_RS04540 [CBO0882].

Genes: CBO_RS07930, CBO_RS04540, treC, rfbF, CBO_RS01510, CBO_RS01620, CBO_RS01565

Subsystem: Starch and sucrose metabolism